Model Exported from COBRA Toolbox (ashi198/GSMM_internship): Arabinogalactan biosynthesis - Mycobacterium
Organism: an organism or community that the file does not name
4 reactions and 3 genes.

1. UDP-N-acetyl-alpha-D-glucosamine:trans,octacis-decaprenyl-phosphate N-acetylglucosaminephosphotransferase
   Decaprenol phosphate + UDP-N-acetyl-D-glucosamine ⇌ UMP + GlcNAc-pyrophosphoryldecaprenol  (unknownCompartment1)
   Genes: WP_102296389.1
   Note: Included by getKEGGModelForOrganism (using HMMs)

2. dTDP-6-deoxy-beta-L-mannose:N-acetyl-alpha-D-glucosaminyl-diphospho-trans,octacis-decaprenol 3-alpha-L-rhamnosyltransferase
   dTDP-L-rhamnose + GlcNAc-pyrophosphoryldecaprenol ⇌ dTDP + Rhamnosyl-N-acetyl-glucosaminyl-decaprenyl diphosphate  (unknownCompartment1)
   Genes: WP_102296385.1
   Note: Included by getKEGGModelForOrganism (using HMMs)

3. R12078
   Rhamnosyl-N-acetyl-glucosaminyl-decaprenyl diphosphate + UDP-alpha-D-galactofuranose (G13125) ⇌ UDP (G10619) + Glycolipid 3  (unknownCompartment1)
   Genes: WP_102297281.1
   Note: Included by getKEGGModelForOrganism (using HMMs)

4. R12079
   Glycolipid 3 + UDP-alpha-D-galactofuranose (G13125) ⇌ UDP (G10619) + Glycolipid 4  (unknownCompartment1)
   Genes: WP_102297281.1
   Note: Included by getKEGGModelForOrganism (using HMMs)

Genes: WP_102296389.1, WP_102296385.1, WP_102297281.1